seed:Pyruvate metabolism I/ anaplerotic reactions, PEP/Malate to Pyruvate in Escherichia coli K-12
Subsystem of Escherichia coli str. K-12 substr. MG1655 (brsynth/rpExtractSink), a genome-scale metabolic model of Escherichia coli K-12. It holds 8 reactions and 9 genes.
The model file names no subsystems; reactions are grouped by the subsystem or pathway that their identifiers have in BiGG, VMH, KEGG or MetaCyc, so a group may be only a fragment of its pathway.

- NADP(+) + (S)-malate → CO2 + pyruvate + NADPH in the cytoplasm. R376B95D9 (EC 1.1.1.40), encoded by MAO2_ECOLI.
- H2O + pyruvate + ATP → 2 H(+) + AMP + phosphoenolpyruvate + phosphate in the cytoplasm. R269FD9C3 (EC 2.7.9.2), encoded by PPSA_ECOLI.
- H(+) + ADP + phosphoenolpyruvate → pyruvate + ATP in the cytoplasm. RC978DBA (EC 2.7.1.40), encoded by KPYK1_ECOLI or KPYK2_ECOLI.
- CO2 + H2O + phosphoenolpyruvate → H(+) + oxaloacetate + phosphate in the cytoplasm. RE9BEE912 (EC 4.1.1.31), encoded by CAPP_ECOLI.
- ATP + oxaloacetate → CO2 + ADP + phosphoenolpyruvate in the cytoplasm. RED1711AE (EC 4.1.1.49), encoded by PCKA_ECOLI.
- H(+) + oxaloacetate → CO2 + pyruvate in the cytoplasm. RF07C7ED (EC 1.1.1.38, 1.1.1.40, 4.1.1.3), encoded by ALKH_ECOLI.
- NAD(+) + (S)-malate → NADH + CO2 + pyruvate in the cytoplasm. R841CD691 (EC 1.1.1.38, 1.1.1.39), encoded by MAO1_ECOLI.
- (R)-malate + NAD(+) → NADH + CO2 + pyruvate in the cytoplasm. RFA5D9229 (EC 1.1.1.83), encoded by DMLA_ECOLI.

Genes: PPSA_ECOLI, MAO2_ECOLI, MAO1_ECOLI, KPYK1_ECOLI, KPYK2_ECOLI, CAPP_ECOLI, PCKA_ECOLI, ALKH_ECOLI, DMLA_ECOLI